Leaf272 (apachecolab/GEM-Generation-Pipeline): Butanoate metabolism
Organism: an organism or community that the file does not name
15 reactions and 15 genes.

1. Acyl-CoA dehydrogenase (hexanoyl-CoA), EC 1.3.1.44
   H+ + Trans-Hex-2-enoyl-CoA + Nicotinamide adenine dinucleotide - reduced <=> Hexanoyl-CoA (n-C6:0CoA) + Nicotinamide adenine dinucleotide  (cytosol)
   Genes: WP_056575380.1

2. Acetoin dehydrogenase, EC 1.1.1.303
   R Acetoin + Nicotinamide adenine dinucleotide => Diacetyl + H+ + Nicotinamide adenine dinucleotide - reduced  (cytosol)
   Genes: WP_055963773.1 or WP_055965069.1 or WP_056575729.1

3. 3-HYDROXYBUTYRATE-DEHYDROGENASE-RXN, EC 1.1.1.30
   (R)-3-Hydroxybutanoate + Nicotinamide adenine dinucleotide <=> Acetoacetate + H+ + Nicotinamide adenine dinucleotide - reduced  (cytosol)
   Genes: WP_055961483.1 or WP_055963773.1

4. (3R)-3-Hydroxybutanoyl-CoA hydro-lyase, EC 4.2.1.55
   (R)-3-Hydroxybutyryl-CoA <=> Crotonoyl-CoA + H_2O  (cytosol)
   Genes: WP_056574602.1 or WP_082480772.1 or WP_235497434.1

5. Acyl-CoA dehydrogenase (butanoyl-CoA), EC 1.3.1.44, 1.3.1.9, 1.3.99.2
   Crotonoyl-CoA + H+ + Nicotinamide adenine dinucleotide - reduced => Butanoyl-CoA + Nicotinamide adenine dinucleotide  (cytosol)
   Genes: WP_055966574.1 or WP_056573635.1 or WP_056575380.1

6. Acyl-CoA dehydrogenase (butanoyl-CoA), EC 1.3.3.6, 1.3.8.1, 1.3.8.7, 1.3.99.-, 1.3.99.3
   Butanoyl-CoA + Flavin adenine dinucleotide oxidized => Crotonoyl-CoA + Flavin adenine dinucleotide reduced  (cytosol)
   Genes: WP_055966574.1 or WP_056573739.1 or WP_056573936.1 or WP_235497374.1

7. Acyl-CoA dehydrogenase (butanoyl-CoA)
   Crotonoyl-CoA + Flavin adenine dinucleotide reduced => Butanoyl-CoA + Flavin adenine dinucleotide oxidized  (cytosol)
   Genes: WP_056573936.1

8. Vinylacetyl-CoA Delta-isomerase, EC 5.3.3.3
   Vinylacetyl-CoA <=> Crotonoyl-CoA  (cytosol)

9. Hydroxymethylglutaryl-CoA lyase, EC 4.1.3.4
   Hydroxymethylglutaryl CoA => Acetoacetate + Acetyl-CoA  (cytosol)
   Genes: WP_235497544.1

10. Acetyl-CoA:butyrate-CoA transferase, EC 2.8.3.8
   Acetyl-CoA + Butyrate (n-C4:0) => Acetate + Butanoyl-CoA  (cytosol)

11. Acetyl-CoA:hexanoate-CoA transferase, EC 2.8.3.8
   Acetyl-CoA + Hexanoate (n-C6:0) => Acetate + Hexanoyl-CoA (n-C6:0CoA)  (cytosol)

12. 3R  3 Hydroxyacyl CoANADP oxidoreductase, EC 1.1.1.36
   3-Oxodecanoyl-CoA + H+ + Nicotinamide adenine dinucleotide phosphate - reduced <=> (R)-Hydroxydecanoyl-CoA + Nicotinamide adenine dinucleotide phosphate  (cytosol)
   Genes: WP_200914347.1

13. 3R  3 Hydroxyacyl CoANADP oxidoreductase, EC 1.1.1.36
   3-Oxotetradecanoyl-CoA + H+ + Nicotinamide adenine dinucleotide phosphate - reduced <=> (R)-3-hydroxytetradecanoyl-coa + Nicotinamide adenine dinucleotide phosphate  (cytosol)
   Genes: WP_200914347.1

14. 3R  3 Hydroxyacyl CoANADP oxidoreductase, EC 1.1.1.36
   3-Oxohexanoyl-CoA + H+ + Nicotinamide adenine dinucleotide phosphate - reduced <=> (R)-Hydroxyhexanoyl-CoA + Nicotinamide adenine dinucleotide phosphate  (cytosol)
   Genes: WP_200914347.1

15. 3R  3 Hydroxyacyl CoANADP oxidoreductase, EC 1.1.1.36
   3-Oxooctanoyl-CoA + H+ + Nicotinamide adenine dinucleotide phosphate - reduced <=> (R)-Hydroxyoctanoyl-CoA + Nicotinamide adenine dinucleotide phosphate  (cytosol)
   Genes: WP_200914347.1